ecoli (jotech/gapseq): 3,4,6-trichlorocatechol degradation
Organism: an organism or community that the file does not name
13 reactions and 9 genes.

- H2O + 4-Carboxymethylenebut-2-en-4-olide => H+ + Maleylacetate in the cytosol. 4-Carboxymethylenebut-2-en-4-olide lactonohydrolase (EC 3.1.1.45), encoded by YP_026268.1. KEGG R03893; MetaNetX MNXR108508.
- H+ + NADH + Maleylacetate => NAD + 3-Oxoadipate in the cytosol. 3-oxoadipate:NAD+ oxidoreductase (EC 1.3.1.32), encoded by NP_414846.1 or NP_415816.1 or NP_415903.4 or NP_415933.1 or NP_415961.1 or NP_416042.2 or NP_417147.1 or NP_418045.4. KEGG R02988; MetaNetX MNXR107871.
- H+ + NADPH + Maleylacetate => NADP + 3-Oxoadipate in the cytosol. 3-oxoadipate:NADP+ oxidoreductase (EC 1.3.1.32), encoded by NP_414846.1 or NP_415816.1 or NP_415903.4 or NP_415933.1 or NP_415961.1 or NP_416042.2 or NP_417147.1 or NP_418045.4. KEGG R02989; MetaNetX MNXR107872.
- H2O + 5-Fluoromuconolactone <=> 2 H+ + Maleylacetate + F- in the cytosol. 5-fluoromuconolactone lactonohydrolase (EC 3.1.1.45), encoded by YP_026268.1. KEGG R08120; MetaNetX MNXR111699.
- H2O + 4-Fluoromuconolactone <=> 2 H+ + Maleylacetate + F- in the cytosol. 4-fluoromuconolactone lactonohydrolase (EC 3.1.1.45), encoded by YP_026268.1. KEGG R08121; MetaNetX MNXR111700.
- H2O + Protoanemonin => H+ + cis-Acetylacrylate in the cytosol. Protoanemonin lactonohydrolase (EC 3.1.1.45), encoded by YP_026268.1. KEGG R05510; MetaNetX MNXR109646.
- H2O + cis-2-Chlorodienelactone => H+ + 2-Chloromaleylacetate in the cytosol. rxn03801 (EC 3.1.1.45), encoded by YP_026268.1. KEGG R05511; MetaNetX MNXR109647.
- H2O + 2,5-Dichloro-carboxymethylenebut-2-en-4-olide => H+ + 2,5-Dichloro-4-oxohex-2-enedioate in the cytosol. 4-carboxymethylenebut-2-en-4-olide lactonohydrolase (EC 3.1.1.45), encoded by YP_026268.1. KEGG R06835; MetaNetX MNXR110580.
- H2O + trans-4-Carboxymethylenebut-2-en-4-olide => H+ + Maleylacetate in the cytosol. 4-carboxymethylenebut-2-en-4-olide lactonohydrolase (EC 3.1.1.45), encoded by YP_026268.1. KEGG R06838; MetaNetX MNXR110582.
- H2O + 2,3,5-Trichlorodienelactone => H+ + 2,3,5-Trichloromaleylacetate in the cytosol. 2,3,5-trichlorodienelactone lactonohydrolase (EC 3.1.1.45), encoded by YP_026268.1.
- H2O + 3-Chloro-2-methyldienelactone => H+ + 3-Chloro-2-methylmaleylacetate in the cytosol. dienelactone hydrolase (EC 3.1.1.45), encoded by YP_026268.1.
- H2O + 2-Chloro-5-methyl-cis-dienelactone => H+ + 2-Chloro-5-methylmaleylacetate in the cytosol. dienelactone hydrolase (EC 3.1.1.45), encoded by YP_026268.1.
- H+ + NADH + 5-Methylmaleylacetate => NAD + 2-Methyl-3-oxoadipate in the cytosol. maleylacetate reductase (EC 1.3.1.32), encoded by NP_414846.1 or NP_415816.1 or NP_415903.4 or NP_415933.1 or NP_415961.1 or NP_416042.2 or NP_417147.1 or NP_418045.4.

Genes: NP_414846.1, NP_415816.1, NP_415903.4, NP_415933.1, NP_415961.1, NP_416042.2, NP_417147.1, NP_418045.4, YP_026268.1